PWY1 in Isoalcanivorax pacificus
Subsystem of Alcanivorax-pacificus (paromita98/RECONSTRUCTION-OF-GENOME-SCALE-METABOLIC-MODEL), a genome-scale metabolic model of Isoalcanivorax pacificus. It holds 4 reactions and 8 genes.

1. Ferrocytochrome-c:oxygen oxidoreductase (rxn00058_c0), EC 1.9.3.1
   4 H+ + O2 + 4 Cytochrome c2+ => 2 H2O + 4 Cytochrome c3+  (cytosol)
   Genes: (NZ_CP004387_1_3044292_3045878 or NZ_CP004387_1_3335259_3333538 or NZ_CP004387_1_4096018_4098015 or NZ_CP004387_1_520899_519472) and NZ_CP004387_1_3046533_3047348

2. Ferrocytochrome c2:oxygen oxidoreductase (rxn05771_c0), EC 1.9.3.1
   8 H+ [cytosol] + O2 [cytosol] + 4 Ferrocytochrome c2 [cytosol] => 2 H2O [cytosol] + 4 H+ [extracellular space] + 4 Ferricytochrome c2 [cytosol]
   Genes: NZ_CP004387_1_3043062_3044276 and (NZ_CP004387_1_3044295_3045878 or NZ_CP004387_1_4096018_4098009 or NZ_CP004387_1_520899_519472) and NZ_CP004387_1_3046533_3047348

3. cytochrome-c oxidase (H+/e- = 2) (rxn10043_c0), EC 1.9.3.1
   6 H+ [cytosol] + 0.5 O2 [cytosol] + 2 Cytochrome c2+ [cytosol] => H2O [cytosol] + 2 Cytochrome c3+ [cytosol] + 4 H+ [extracellular space]
   Genes: NZ_CP004387_1_3043062_3044276 and (NZ_CP004387_1_3044295_3045878 or NZ_CP004387_1_4096018_4098009 or NZ_CP004387_1_520899_519472) and NZ_CP004387_1_3046533_3047348

4. cytochrome-c oxidase (2 protons translocated) (rxn13688_c0), EC 1.9.3.1
   4 H+ [cytosol] + 0.5 O2 [cytosol] + 2 Cytochrome c2+ [cytosol] => H2O [cytosol] + 2 Cytochrome c3+ [cytosol] + 2 H+ [extracellular space]
   Genes: NZ_CP004387_1_3043062_3044276 and (NZ_CP004387_1_3044295_3045878 or NZ_CP004387_1_4096018_4098009 or NZ_CP004387_1_520899_519472) and NZ_CP004387_1_3046533_3047348